One subsystem of filtered-Reactions.tbl (DriesClose/Validation-PaRMMoSaHN), a genome-scale metabolic model of an organism or community that the file does not name: 7 reactions and 8 genes.

- L-Glutamate <=> D-Glutamate in the cytosol. glutamate racemase (EC 5.1.1.3), encoded by HFBJIN_18510.
- ATP + D-Glutamate + UDP-N-acetylmuramoyl-L-alanine => Phosphate + H+ + ADP + UDP-N-acetylmuramoyl-L-alanyl-D-glutamate in the cytosol. UDP-N-acetylmuramoyl-L-alanine:D-glutamate ligase(ADP-forming) (EC 6.3.2.9), encoded by HFBJIN_00660.
- ATP + meso-2,6-Diaminopimelate + UDP-N-acetylmuramoyl-L-alanyl-D-glutamate => Phosphate + H+ + ADP + UDP-N-acetylmuramoyl-L-alanyl-D-gamma-glutamyl-meso-2-6-diaminopimelate in the cytosol. UDP-N-acetylmuramoyl-L-alanyl-D-glutamate:(L)-meso-2,6-diaminoheptanedioate gamma-ligase (ADP-forming) (EC 6.3.2.13), encoded by HFBJIN_07295 or HFBJIN_08550.
- Phosphoenolpyruvate + UDP-N-acetylglucosamine => Phosphate + UDP-N-acetylglucosamine enolpyruvate in the cytosol. Phosphoenolpyruvate:UDP-N-acetyl-D-glucosamine 1-carboxyvinyl-transferase (EC 2.5.1.7), encoded by HFBJIN_02390 or HFBJIN_26170.
- H+ + NADH + UDP-N-acetylglucosamine enolpyruvate => NAD + UDP-MurNAc in the cytosol. UDP-N-acetylmuramate:NADP+ oxidoreductase (EC 1.3.1.98, 1.1.1.158), encoded by HFBJIN_24705.
- ATP + L-Alanine + UDP-MurNAc => Phosphate + H+ + ADP + UDP-N-acetylmuramoyl-L-alanine in the cytosol. UDP-N-acetylmuramate:L-alanine ligase (ADP-forming) (EC 6.3.2.8), encoded by HFBJIN_00440.
- H+ + NADPH + UDP-N-acetylglucosamine enolpyruvate => NADP + UDP-MurNAc in the cytosol. UDP-N-acetylmuramate:NADP+ oxidoreductase (EC 1.3.1.98, 1.1.1.158), encoded by HFBJIN_24705.

Genes: HFBJIN_18510, HFBJIN_02390, HFBJIN_26170, HFBJIN_00660, HFBJIN_07295, HFBJIN_08550, HFBJIN_24705, HFBJIN_00440

Subsystem: UDP-N-acetylmuramoyl-pentapeptide biosynthesis I (meso-diaminopimelate containing)